adenosine nucleotides degradation I in an organism or community that the file does not name
Subsystem of L_lactis_310 (DriesClose/Validation-PaRMMoSaHN), a genome-scale metabolic model of an organism or community that the file does not name. It holds 29 reactions and 4 genes.

- H2O + AMP -> Phosphate + Adenosine in the cytosol. Adenosine 5'-monophosphate phosphohydrolase (EC 3.1.3.5), encoded by MAHDIM_06510 or MAHDIM_08245.
- H2O + Adenosine -> Adenine + D-Ribose in the cytosol. Adenosine ribohydrolase (EC 3.2.2.1), encoded by MAHDIM_07145.
- H2O + Xanthosine <-> D-Ribose + XAN in the cytosol. Xanthosine ribohydrolase (EC 3.2.2.1), encoded by MAHDIM_07145.
- H2O + Nebularine <-> D-Ribose + Purine in the cytosol. N-D-ribosylpurine ribohydrolase (EC 3.2.2.1), encoded by MAHDIM_07145.
- H2O + Nebularine <-> Purine + beta-D-Ribofuranose in the cytosol. N-D-ribosylpurine ribohydrolase (EC 3.2.2.1), encoded by MAHDIM_07145.
- H2O + Adenosine <-> Adenine + beta-D-Ribofuranose in the cytosol. Adenosine ribohydrolase (EC 3.2.2.1), encoded by MAHDIM_07145.
- H2O + Guanosine <-> Guanine + beta-D-Ribofuranose in the cytosol. Guanosine ribohydrolase (EC 3.2.2.1), encoded by MAHDIM_07145.
- H2O + Inosine <-> HYXN + beta-D-Ribofuranose in the cytosol. Inosine ribohydrolase (EC 3.2.2.1), encoded by MAHDIM_07145.
- H2O + Xanthosine <-> XAN + beta-D-Ribofuranose in the cytosol. Xanthosine ribohydrolase (EC 3.2.2.1), encoded by MAHDIM_07145.
- H2O + CMP -> Phosphate + Cytidine in the cytosol. Cytidine-5'-monophosphate phosphohydrolase (EC 3.1.3.5), encoded by MAHDIM_06510 or MAHDIM_08245.
- H2O + UMP -> Phosphate + Uridine in the cytosol. Uridine 5'-monophosphate phosphohydrolase (EC 3.1.3.5), encoded by MAHDIM_06510 or MAHDIM_08245.
- H2O + IMP -> Phosphate + Inosine in the cytosol. Inosine 5'-monophosphate phosphohydrolase (EC 3.1.3.5), encoded by MAHDIM_06510 or MAHDIM_08245.
- H2O + Inosine -> D-Ribose + HYXN in the cytosol. Inosine ribohydrolase (EC 3.2.2.1), encoded by MAHDIM_07145.
- H2O + NAD + IMP <-> H+ + NADH + XMP in the cytosol. IMP:NAD+ oxidoreductase (EC 1.1.1.205, 1.2.1.14), encoded by MAHDIM_01735.
- H2O + XMP -> Phosphate + Xanthosine in the cytosol. Xanthosine 5'-phosphate phosphohydrolase (EC 3.1.3.5), encoded by MAHDIM_06510 or MAHDIM_08245.
- H2O + GMP -> Phosphate + Guanosine in the cytosol. Guanosine 5'-monophosphate phosphohydrolase (EC 3.1.3.5), encoded by MAHDIM_06510 or MAHDIM_08245.
- H2O + Guanosine -> D-Ribose + Guanine in the cytosol. Guanosine ribohydrolase (EC 3.2.2.1), encoded by MAHDIM_07145.
- H2O + dTMP -> Phosphate + Thymidine in the cytosol. Thymidylate 5'-phosphohydrolase (EC 3.1.3.5), encoded by MAHDIM_06510 or MAHDIM_08245.
- H2O + dCMP -> Phosphate + Deoxycytidine in the cytosol. 2'-Deoxycytidine 5'-monophosphate phosphohydrolase (EC 3.1.3.5), encoded by MAHDIM_06510 or MAHDIM_08245.
- H2O + dGMP -> Phosphate + Deoxyguanosine in the cytosol. 2'-Deoxyguanosine 5'-monophosphate phosphohydrolase (EC 3.1.3.5), encoded by MAHDIM_06510 or MAHDIM_08245.
- H2O + dAMP -> Phosphate + Deoxyadenosine in the cytosol. 2'-Deoxyadenosine 5'-monophosphate phosphohydrolase (EC 3.1.3.5), encoded by MAHDIM_06510 or MAHDIM_08245.
- H2O + dUMP -> Phosphate + Deoxyuridine in the cytosol. 2'-Deoxyuridine 5'-monophosphate phosphohydrolase (EC 3.1.3.5), encoded by MAHDIM_06510 or MAHDIM_08245.
- H2O + Nicotinamide ribonucleotide -> Phosphate + N-Ribosylnicotinamide in the cytosol. Nicotinamide ribonucleotide phosphohydrolase (EC 3.1.3.5), encoded by MAHDIM_06510 or MAHDIM_08245.
- H2O + N-Ribosylnicotinamide -> H+ + D-Ribose + Nicotinamide in the cytosol. N-Ribosylnicotinamide ribohydrolase (EC 3.2.2.1), encoded by MAHDIM_07145.
- H2O + N-Ribosylnicotinamide -> H+ + Nicotinamide + beta-D-Ribofuranose in the cytosol. N-ribosylnicotinamide ribohydrolase (EC 3.2.2.1), encoded by MAHDIM_07145.
- H2O + Nicotinate ribonucleotide -> Phosphate + Nicotinate D-ribonucleoside in the cytosol. Nicotinate D-ribonucleotide phosphohydrolase (EC 3.1.3.5), encoded by MAHDIM_06510 or MAHDIM_08245.
- H2O + 5'-Ribonucleotide -> Phosphate + H+ + Ribonucleoside in the cytosol. 5'-ribonucleotide phosphohydrolase (EC 3.1.3.5), encoded by MAHDIM_06510 or MAHDIM_08245.
- H2O + dIMP -> Phosphate + Deoxyinosine in the cytosol. 5'-nucleotidase (dIMP) (EC 3.1.3.5), encoded by MAHDIM_06510 or MAHDIM_08245.
- H2O + NAD + 6-Thioinosine 5'-monophosphate <-> H+ + NADH + 6-Thioxanthine 5'-monophosphate in the cytosol. 6-thioinosine 5'-monophosphate:NAD+ oxidoreductase (EC 1.1.1.205, 1.2.1.14), encoded by MAHDIM_01735.